Cardiolipin Biosynthesis CL(20:5(5Z,8Z,11Z,14Z,17Z)/14:0/14:0/20:2(11Z,14Z)) (SMP0672694)

Organism: Rattus norvegicus
Category: Metabolite Pathway / Metabolic
Propagated by homology from SMP0229362

Description
Cardiolipin (CL) is an important component of the inner mitochondrial membrane where it constitutes about 20% of the total lipid composition. It is essential for the optimal function of numerous enzymes that are involved in mitochondrial energy metabolism (Wikipedia). Cardiolipin biosynthesis occurs mainly in the mitochondria, but there also exists an alternative synthesis route for CDP-diacylglycerol that takes place in the endoplasmic reticulum. This second route may supplement this pathway. All membrane-localized enzymes are coloured dark green in the image. First, dihydroxyacetone phosphate (or glycerone phosphate) from glycolysis is used by the cytosolic enzyme glycerol-3-phosphate dehydrogenase [NAD(+)] to synthesize sn-glycerol 3-phosphate. Second, the mitochondrial outer membrane enzyme glycerol-3-phosphate acyltransferase esterifies an acyl-group to the sn-1 position of sn-glycerol 3-phosphate to form 1-acyl-sn-glycerol 3-phosphate (lysophosphatidic acid or LPA). Third, the enzyme 1-acyl-sn-glycerol-3-phosphate acyltransferase converts LPA into phosphatidic acid (PA or 1,2-diacyl-sn-glycerol 3-phosphate) by esterifying an acyl-group to the sn-2 position of the glycerol backbone. PA is then transferred to the inner mitochondrial membrane to continue cardiolipin synthesis. Fourth, magnesium-dependent phosphatidate cytidylyltransferase catalyzes the conversion of PA into CDP-diacylglycerol. Fifth, CDP-diacylglycerol--glycerol-3-phosphate 3-phosphatidyltransferase synthesizes phosphatidylglycerophosphate (PGP). Sixth, phosphatidylglycerophosphatase and protein-tyrosine phosphatase dephosphorylates PGP to form phosphatidylglycerol (PG). Last, cardiolipin synthase catalyzes the synthesis of cardiolipin by transferring a phosphatidyl group from a second CDP-diacylglycerol to PG. It requires a divalent metal cation cofactor.

References
PMID 15057822, PMID 22673903, PMID 15489334, PMID 15632090